Pyrimidine synthesis in Holdemania filiformis
Subsystem of Holdemania_filiformis_VPI_J1_31B_1_DSM_12042 (TobyL98/RP2_gutFBA), a genome-scale metabolic model of Holdemania filiformis. It holds 25 reactions and 18 genes.

1. carbamoyl-phosphate synthase (glutamine-hydrolysing), EC 6.3.5.5
   Water + 2 ATP + Bicarbonate + L-glutamine -> 2 proton + L-glutamate(1-) + hydrogenphosphate + 2 ADP + Carbamoyl phosphate  (cytosol)
   Genes: 545696.5.peg.1229 and 545696.5.peg.1230

2. aspartate carbamoyltransferase, EC 2.1.3.2
   L-aspartate(1-) + Carbamoyl phosphate -> proton + hydrogenphosphate + N-Carbamoyl-L-aspartate  (cytosol)
   Genes: 545696.5.peg.1227

3. dihydroorotase, EC 3.5.2.3
   Water + (S)-dihydroorotate <-> proton + N-Carbamoyl-L-aspartate  (cytosol)
   Genes: 545696.5.peg.1228

4. CTP synthase (glutamine), EC 6.3.4.2
   Water + ATP + L-glutamine + UTP -> 2 proton + L-glutamate(1-) + hydrogenphosphate + ADP + CTP  (cytosol)
   Genes: 545696.5.peg.237

5. dihydoorotic acid dehydrogenase (quinone8)
   (S)-dihydroorotate + Ubiquinone-8 -> Orotate + Ubiquinol-8  (cytosol)
   Genes: 545696.5.peg.1231 and 545696.5.peg.1232 and 545696.5.peg.2723

6. Orotidine-5'-phosphate pyrophosphate phosphoribosyltransferase
   5-Phospho-alpha-D-ribose 1-diphosphate + Orotate -> Diphosphate + Orotidine 5'-phosphate  (cytosol)
   Genes: 545696.5.peg.1234

7. orotidine-5'-phosphate decarboxylase, EC 4.1.1.23
   proton + Orotidine 5'-phosphate -> carbon dioxide + UMP  (cytosol)
   Genes: 545696.5.peg.1233

8. dihydroorotic acid (menaquinone-8)
   Menaquinone 8 + (S)-dihydroorotate -> Orotate + Menaquinol 8  (cytosol)
   Genes: 545696.5.peg.1231 and 545696.5.peg.1232

9. Fumarate dependent DHORD, EC 1.3.98.1
   Fumarate + (S)-dihydroorotate -> Orotate + Succinate  (cytosol)

10. (S)-Dihydroorotateoxygen oxidoreductase, EC 1.3.99.11
   (S)-dihydroorotate + O2 -> Orotate + Hydrogen peroxide  (cytosol)
   Genes: 545696.5.peg.1231 and 545696.5.peg.1232 and 545696.5.peg.2723

11. uridine kinase (ATP:Uridine), EC 2.7.1.213, 2.7.1.48
   ATP + Uridine -> proton + UMP + ADP  (cytosol)
   Genes: 545696.5.peg.1991 or 545696.5.peg.2859

12. cytidine kinase (dCTP:Cytidine)
   dCTP + Cytidine -> proton + dCDP + CMP  (cytosol)
   Genes: 545696.5.peg.2859

13. cytidine kinase (dUTP:Cytidine)
   dUTP + Cytidine -> proton + dUDP + CMP  (cytosol)
   Genes: 545696.5.peg.2859

14. cytidine kinase (dATP:Cytidine)
   dATP + Cytidine -> proton + dADP + CMP  (cytosol)
   Genes: 545696.5.peg.2859

15. cytidine kinase (dGTP:Cytidine)
   dGTP + Cytidine -> proton + dGDP + CMP  (cytosol)
   Genes: 545696.5.peg.2859

16. cytidine kinase (dTTP:Cytidine)
   dTTP + Cytidine -> proton + dTDP + CMP  (cytosol)
   Genes: 545696.5.peg.2859

17. uridine kinase (GTP:Uridine), EC 2.7.1.48
   GTP + Uridine -> proton + UMP + GDP  (cytosol)
   Genes: 545696.5.peg.1991 or 545696.5.peg.2859

18. Uridine kinase (ITP:Uridine), EC 2.7.1.48
   Uridine + ITP(3-) -> proton + UMP + IDP(3-)  (cytosol)
   Genes: 545696.5.peg.1991 or 545696.5.peg.2859

19. uridine kinase (UTP:Uridine)
   UTP + Uridine -> proton + UMP + UDP  (cytosol)
   Genes: 545696.5.peg.2859

20. uridine kinase (dCTP:Uridine)
   dCTP + Uridine -> proton + UMP + dCDP  (cytosol)
   Genes: 545696.5.peg.2859

21. uridine kinase (dUTP:Uridine)
   dUTP + Uridine -> proton + UMP + dUDP  (cytosol)
   Genes: 545696.5.peg.2859

22. uridine kinase (dATP:Uridine)
   dATP + Uridine -> proton + UMP + dADP  (cytosol)
   Genes: 545696.5.peg.2859

23. uridine kinase (dGTP:Uridine)
   dGTP + Uridine -> proton + UMP + dGDP  (cytosol)
   Genes: 545696.5.peg.2859

24. uridine kinase (dTTP:Uridine)
   dTTP + Uridine -> proton + UMP + dTDP  (cytosol)
   Genes: 545696.5.peg.2859

25. yUMP synthetase
   alpha-D-Ribose 5-phosphate + uracil <-> Water + Pseudouridine 5-phosphate  (cytosol)
   Genes: (545696.5.peg.1498 and 545696.5.peg.1873) or (545696.5.peg.1562 and 545696.5.peg.2569 and 545696.5.peg.3087) or (545696.5.peg.2569 and 545696.5.peg.3087 and 545696.5.peg.3265)